Cardiolipin Biosynthesis CL(18:1(9Z)/20:4(5Z,8Z,11Z,14Z)/18:0/20:3(11Z,14Z,17Z)) (SMP0215587)

Organism: Homo sapiens
Category: Metabolic

Summary:
Cardiolipin (CL) is an important component of the inner mitochondrial membrane where it constitutes about 20% of the total lipid composition. It is essential for the optimal function of numerous enzymes that are involved in mitochondrial energy metabolism (Wikipedia). Cardiolipin biosynthesis occurs mainly in the mitochondria, but there also exists an alternative synthesis route for CDP-diacylglycerol that takes place in the endoplasmic reticulum. This second route may supplement this pathway. All membrane-localized enzymes are coloured dark green in the image. First, dihydroxyacetone phosphate (or glycerone phosphate) from glycolysis is used by the cytosolic enzyme glycerol-3-phosphate dehydrogenase [NAD(+)] to synthesize sn-glycerol 3-phosphate. Second, the mitochondrial outer membrane enzyme glycerol-3-phosphate acyltransferase esterifies an acyl-group to the sn-1 position of sn-glycerol 3-phosphate to form 1-acyl-sn-glycerol 3-phosphate (lysophosphatidic acid or LPA). Third, the enzyme 1-acyl-sn-glycerol-3-phosphate acyltransferase converts LPA into phosphatidic acid (PA or 1,2-diacyl-sn-glycerol 3-phosphate) by esterifying an acyl-group to the sn-2 position of the glycerol backbone. PA is then transferred to the inner mitochondrial membrane to continue cardiolipin synthesis. Fourth, magnesium-dependent phosphatidate cytidylyltransferase catalyzes the conversion of PA into CDP-diacylglycerol. Fifth, CDP-diacylglycerol--glycerol-3-phosphate 3-phosphatidyltransferase synthesizes phosphatidylglycerophosphate (PGP). Sixth, phosphatidylglycerophosphatase and protein-tyrosine phosphatase dephosphorylates PGP to form phosphatidylglycerol (PG). Last, cardiolipin synthase catalyzes the synthesis of cardiolipin by transferring a phosphatidyl group from a second CDP-diacylglycerol to PG. It requires a divalent metal cation cofactor.

Reactions among these elements:
1. Dihydroxyacetone phosphate + NADH => Glycerol 3-phosphate + NAD; catalysed by Glycerol-3-phosphate dehydrogenase [NAD(+)], cytoplasmic (GPD1)
2. Oleoyl-CoA + Glycerol 3-phosphate => Coenzyme A + LysoPA(18:1(9Z)/0:0); catalysed by Glycerol-3-phosphate acyltransferase (GPAM), glycerol-3-phosphate acyltransferase
3. LysoPA(18:1(9Z)/0:0) + Arachidonyl-CoA => PA(18:1(9Z)/20:4(5Z,8Z,11Z,14Z)) + Coenzyme A; catalysed by 1-Acyl-sn-glycerol-3-phosphate acyltransferase epsilon (AGPAT5)
4. Cytidine triphosphate + PA(18:1(9Z)/20:4(5Z,8Z,11Z,14Z)) => Pyrophosphate + CDP-DG(18:1(9Z)/20:4(5Z,8Z,11Z,14Z)); catalysed by Phosphatidate cytidylyltransferase 2 (CDS2)
5. CDP-DG(18:1(9Z)/20:4(5Z,8Z,11Z,14Z)) + Glycerol 3-phosphate => PGP(18:1(9Z)/20:4(5Z,8Z,11Z,14Z)) + Cytidine monophosphate; catalysed by CDP-diacylglycerol--glycerol-3-phosphate 3-phosphatidyltransferase, mitochondrial (PGS1)

Proteins:
Glycerol-3-phosphate dehydrogenase [NAD(+)], cytoplasmic (GPD1, P21695); 1-Acyl-sn-glycerol-3-phosphate acyltransferase epsilon (AGPAT5, Q9NUQ2); Phosphatidate cytidylyltransferase 2 (CDS2, O95674); CDP-diacylglycerol--glycerol-3-phosphate 3-phosphatidyltransferase, mitochondrial (PGS1, Q32NB8); Phosphatidylglycerophosphatase and protein-tyrosine phosphatase 1 (PTPMT1, Q8WUK0); Cardiolipin synthase (CRLS1, Q9UJA2); Glycerol-3-phosphate acyltransferase

Genes in the diagram:
GPAM

Metabolites:
Arachidonyl-CoA; CDP-DG(18:1(9Z)/20:4(5Z,8Z,11Z,14Z)); Coenzyme A; Cytidine monophosphate; Cytidine triphosphate; Dihydroxyacetone phosphate; Glycerol 3-phosphate; Hydrogen Ion; LysoPA(18:1(9Z)/0:0); NAD; NADH; Oleoyl-CoA; PA(18:1(9Z)/20:4(5Z,8Z,11Z,14Z)); PG(16:0/16:0); PGP(18:1(9Z)/20:4(5Z,8Z,11Z,14Z)); Phosphate; Pyrophosphate; Water

References:
PMID 16678169, PMID 21173190, PMID 22409430, PMID 18238778, PMID 16460752, PMID 24549054, PMID 7772607, PMID 14702039, PMID 17974005